Cardiolipin Biosynthesis CL(13:0/13:0/15:0/16:0) (SMP0225077)

Organism: Homo sapiens
Category: Metabolite Pathway / Metabolic

Summary
Cardiolipin (CL) is an important component of the inner mitochondrial membrane where it constitutes about 20% of the total lipid composition. It is essential for the optimal function of numerous enzymes that are involved in mitochondrial energy metabolism (Wikipedia). Cardiolipin biosynthesis occurs mainly in the mitochondria, but there also exists an alternative synthesis route for CDP-diacylglycerol that takes place in the endoplasmic reticulum. This second route may supplement this pathway. All membrane-localized enzymes are coloured dark green in the image. First, dihydroxyacetone phosphate (or glycerone phosphate) from glycolysis is used by the cytosolic enzyme glycerol-3-phosphate dehydrogenase [NAD(+)] to synthesize sn-glycerol 3-phosphate. Second, the mitochondrial outer membrane enzyme glycerol-3-phosphate acyltransferase esterifies an acyl-group to the sn-1 position of sn-glycerol 3-phosphate to form 1-acyl-sn-glycerol 3-phosphate (lysophosphatidic acid or LPA). Third, the enzyme 1-acyl-sn-glycerol-3-phosphate acyltransferase converts LPA into phosphatidic acid (PA or 1,2-diacyl-sn-glycerol 3-phosphate) by esterifying an acyl-group to the sn-2 position of the glycerol backbone. PA is then transferred to the inner mitochondrial membrane to continue cardiolipin synthesis. Fourth, magnesium-dependent phosphatidate cytidylyltransferase catalyzes the conversion of PA into CDP-diacylglycerol. Fifth, CDP-diacylglycerol--glycerol-3-phosphate 3-phosphatidyltransferase synthesizes phosphatidylglycerophosphate (PGP). Sixth, phosphatidylglycerophosphatase and protein-tyrosine phosphatase dephosphorylates PGP to form phosphatidylglycerol (PG). Last, cardiolipin synthase catalyzes the synthesis of cardiolipin by transferring a phosphatidyl group from a second CDP-diacylglycerol to PG. It requires a divalent metal cation cofactor.

Reactions among these elements
1. Dihydroxyacetone phosphate + NADH => Glycerol 3-phosphate + NAD; catalysed by Glycerol-3-phosphate dehydrogenase [NAD(+)], cytoplasmic (GPD1)

Proteins
Glycerol-3-phosphate dehydrogenase [NAD(+)], cytoplasmic (GPD1, P21695); 1-Acyl-sn-glycerol-3-phosphate acyltransferase epsilon (AGPAT5, Q9NUQ2); Phosphatidate cytidylyltransferase 2 (CDS2, O95674); CDP-diacylglycerol--glycerol-3-phosphate 3-phosphatidyltransferase, mitochondrial (PGS1, Q32NB8); Phosphatidylglycerophosphatase and protein-tyrosine phosphatase 1 (PTPMT1, Q8WUK0); Cardiolipin synthase (CRLS1, Q9UJA2); Glycerol-3-phosphate acyltransferase

Genes in the diagram
GPAM

Metabolites
CDP-DG(15:0/16:0); Coenzyme A; Cytidine monophosphate; Cytidine triphosphate; Dihydroxyacetone phosphate; Glycerol 3-phosphate; Hydrogen Ion; NAD; NADH; PG(16:0/16:0); Phosphate; Pyrophosphate; Tridecanoyl-CoA; Water

References
PMID 16678169, PMID 21173190, PMID 22409430, PMID 18238778, PMID 24549054, PMID 7772607, PMID 14702039, PMID 17974005